One subsystem of C_beijerinckii_13821 (DriesClose/Validation-PaRMMoSaHN), a genome-scale metabolic model of an organism or community that the file does not name: 10 reactions and 6 genes.

reaction | equation | compartment | EC | gene rule | PMID
10-Formyltetrahydrofolate:L-glutamate ligase (ADP-forming) | ATP + L-Glutamate + 10-Formyltetrahydrofolate => Phosphate + H+ + ADP + 10-Formyl-THF-L-glutamate | cytosol | 6.3.2.12 | EGBHEG_00145 | -
2-amino-4-hydroxy-6-hydroxymethyl-7,8-dihydropteridine:4-aminobenzoate 2-amino-4-hydroxydihydropteridine-6-methenyltransferase | ABEE + 6-hydroxymethyl dihydropterin => H2O + Dihydropteroate | cytosol | 2.5.1.15 | EGBHEG_23990 | -
7,8-dihydropteroate:L-glutamate ligase (ADP-forming) | ATP + L-Glutamate + Dihydropteroate => Phosphate + H+ + ADP + Dihydrofolate | cytosol | 6.3.2.12 | EGBHEG_00145 | -
5,6,7,8-Tetrahydrofolate:NAD+ oxidoreductase | NAD + Tetrahydrofolate <=> H+ + NADH + Dihydrofolate | cytosol | 1.5.1.3, 1.5.1.4 | EGBHEG_06305 or EGBHEG_07070 or EGBHEG_08705 or EGBHEG_26550 | -
5,6,7,8-Tetrahydrofolate:NADP+ oxidoreductase | NADP + Tetrahydrofolate <=> H+ + NADPH + Dihydrofolate | cytosol | 1.5.1.3, 1.5.1.4 | EGBHEG_06305 or EGBHEG_07070 or EGBHEG_08705 or EGBHEG_26550 | -
Dihydrofolate:NAD+ oxidoreductase | NAD + Dihydrofolate <=> H+ + NADH + Folate | cytosol | 1.5.1.3, 1.5.1.4 | EGBHEG_06305 or EGBHEG_07070 or EGBHEG_08705 or EGBHEG_26550 | -
Dihydrofolate:NADP+ oxidoreductase | H+ + NADPH + Folate => NADP + Dihydrofolate | cytosol | 1.5.1.3, 1.5.1.4 | EGBHEG_06305 or EGBHEG_07070 or EGBHEG_08705 or EGBHEG_26550 | -
5,6,7,8-tetrahydrofolate:NADP+ oxidoreductase | 2 H+ + 2 NADPH + Folate => 2 NADP + Tetrahydrofolate | cytosol | 1.5.1.3, 1.5.1.4 | EGBHEG_06305 or EGBHEG_07070 or EGBHEG_08705 or EGBHEG_26550 | -
5,6,7,8-Tetrahydrofolate:NAD+ oxidoreductase | 2 H+ + 2 NADH + Folate => 2 NAD + Tetrahydrofolate | cytosol | 1.5.1.3, 1.5.1.4 | EGBHEG_06305 or EGBHEG_07070 or EGBHEG_08705 or EGBHEG_26550 | -
2-amino-4-hydroxy-6-hydroxymethyl-7,8-dihydropteridine-diphosphate:4-aminobenzoate 2-amino-4-hydroxydihydropteridine-6-methenyltransferase | ABEE + 2-Amino-4-hydroxy-6-hydroxymethyl-7-8-dihydropteridinediphosphate => PPi + H+ + Dihydropteroate | cytosol | 2.5.1.15 | EGBHEG_23990 | -

Subsystem: tetrahydrofolate biosynthesis